Exchange and demand reactions in an organism or community that the file does not name
Subsystem of model_updatedBiggDatabase (BioSystemsUM/bit-analysis), a genome-scale metabolic model of an organism or community that the file does not name. It holds 133 reactions.

Boundary reactions, extracellular space, closed by default: arg L e L-Arginine; gam e D-Glucosamine; hxan e Hypoxanthine; met L e L-Methionine; cys L e L-Cysteine; man e D-Mannose; ala L e L-Alanine; ptrc e Putrescine; uri e Uridine; etha e Ethanolamine; gly e Glycine; spmd e Spermidine; ade e Adenine; nac e Nicotinate; adn e Adenosine; ins e Inosine; acnam e N-Acetylneuraminate; gal e D-Galactose; glyc e Glycerol; thm e Thiamin; ncam e Nicotinamide; pydxn e Pyridoxine; orot_e_Orotate C5H3N2O4.
Boundary reactions, extracellular space, both ways: mg2 e Magnesium; pi e Phosphate; cobalt2 e Co2+; phe L e L-Phenylalanine; nh3 e Ammonia; sel e Selenate; zn2 e Zinc; nh4 e Ammonium; ca2 e Calcium; glc D e D-Glucose; so4 e Sulfate; na1 e Sodium; k e Potassium; slnt e Selenite; 4abz e 4-Aminobenzoate; pime e Pimelate.
Boundary reactions, extracellular space, leaves the system: ibtol e Isobutanol; 2ameph e 2-Aminoethylphosphonate; hqn e Hydroquinone; ad e Acetamide; lac L e L-Lactate; csn e Cytosine; h2 e Hydrogen; leu L e L-Leucine; glcn e D-Gluconate; 23dappa e 2,3-diaminopropionate; pyr e Pyruvate; dad 2 e Deoxyadenosine; ura e Uracil; 2ddglcn e 2-Dehydro-3-deoxy-D-gluconate; dachi e Diacetylchitobiose; d23hb e 2,3-dihydroxybenzoate; fum e Fumarate; acetone e Acetone; asp L e L-Aspartate; mevR e (R)-mevalonate; xyl D e D-Xylose; man6pglyc e 2(alpha-D-Mannosyl-6-phosphate)-D-glycerate; acald e Acetaldehyde; gsn e Guanosine; arab L e L-Arabinose; duri e Deoxyuridine; uaccg e UDP-N-acetyl-3-O-(1-carboxyvinyl)-D-glucosamine; cit e Citrate; tyr L e L-Tyrosine; galt e Galactitol; mnl e D-Mannitol; so3 e Sulfite; pro L e L-Proline; mal L e L-Malate; fuc e L-fuculose; no3 e Nitrate; succ e Succinate; akg e 2-Oxoglutarate; asn L e L-Asparagine; ham e Hydroxylamine; escul e Esculin; tgt e Tagatose; gln L e L-Glutamine; a5pn e 5-aminopentanoate; btn e Biotin; sbt D e D-Sorbitol; dtbt e Dethiobiotin; tagur e D-Tagaturonate; fru e D-Fructose; cytd e Cytidine; val L e L-Valine; tmam e Trimethylamine; acac e Acetoacetate; ile L e L-Isoleucine; glu L e L-Glutamate; his L e L-Histidine; gua e Guanine; acgam e N-Acetyl-D-glucosamine; ser D e D-Serine; no2 e Nitrite; chor e Chorismate; xan e Xanthine; ac e Acetate; cellb e Cellobiose; dcyt e Deoxycytidine; orn e Ornithine; abg4 e 4-aminobenzoate-glutamate; inost e Myo-Inositol; m4po e 4-methylphenol; thr L e L-Threonine; lys L e L-Lysine; hco3 e Bicarbonate; aa e Acrylamide; tre e Trehalose; rib D e D-Ribose; escut e Esculetin; ala D e D-Alanine; ser L e L-Serine; acgal e N-Acetyl-D-galactosamine; etoh e Ethanol; met D e D-Methionine; pnto R e (R)-Pantothenate; trp L e L-Tryptophan; for e Formate; ni2 e Nickel; ppat e Phosphonate; ival e Isovalerate; isocap e Isocaproate; dhptd e 4,5-dihydroxy-2,3-pentanedione.
Boundary reactions, cytosol, both ways: ahcys c S-Adenosyl-L-homocysteine.
Boundary reactions, cytosol, leaves the system: hmfurn c 4-hydroxy-5-methyl-3(2H)-furanone; amob c S-Adenosyl-4-methylthio-2-oxobutanoate.
Boundary reactions, extracellular space, enters the system: a_D_glucose_e_A DASH D DASH glucose c; b_D_glucose_e_B DASH D DASH glucose c.